AGORA2 Escherichia coli KTE73: Tryptophan metabolism
Organism: Escherichia coli KTE73
18 reactions and 28 genes.

1. 5-Hydroxy-L-Tryptophan Decarboxy-Lyase, EC 4.1.1.28
   5-hydroxy-L-tryptophan + proton => Carbon dioxide + Serotonin  (cytosol)
   Genes: A1UI_RS17575 or WP_001005586.1
   MetaNetX MNXR95078

2. 5-Hydroxykynurenamine Decarboxy-Lyase, EC 4.1.1.28
   5-hydroxykynurenine + proton => 5-Hydroxykynurenamine + Carbon dioxide  (cytosol)
   Genes: A1UI_RS17575 or WP_001005586.1
   MetaNetX MNXR279

3. Acetyl Coenzyme A C-Acetyltransferase, EC 2.3.1.9
   2 Acetyl-CoA <=> Acetoacetyl-CoA + Coenzyme A  (cytosol)
   Genes: (A1UI_RS18115 or WP_000531931.1 or A1UI_RS03600 or WP_000438729.1 or A1UI_RS03045) or (WP_000786544.1 or A1UI_RS18115 or A1UI_RS00650 or A1UI_RS03045 or A1UI_RS03600 or WP_000656029.1)
   Rhea 21039; KEGG R00238; MetaNetX MNXR95194

4. anthranilate synthase, EC 4.1.3.27
   chorismate + L-glutamine => anthranilate + L-glutamate + proton + Pyruvate  (cytosol)
   Genes: 1182680.3.1393_2_5.peg or 1182680.3.1394_1.peg
   MetaNetX MNXR32743

5. anthranilate phosphoribosyltransferase, EC 2.4.2.18
   anthranilate + 5-Phospho-alpha-D-ribose 1-diphosphate => Diphosphate + N-(5-Phospho-D-ribosyl)anthranilate  (cytosol)
   Genes: 1182680.3.1393_2_5.peg
   MetaNetX MNXR68365

6. phosphoribosylanthranilate isomerase, EC 5.3.1.24
   N-(5-Phospho-D-ribosyl)anthranilate <=> 1-(2-Carboxyphenylamino)-1-deoxy-D-ribulose 5-phosphate  (cytosol)
   Genes: 1182680.3.1392_9_6.peg
   MetaNetX MNXR4422

7. indole-3-glycerol-phosphate synthase, EC 4.1.1.48
   1-(2-Carboxyphenylamino)-1-deoxy-D-ribulose 5-phosphate + proton => C-(3-Indolyl)-glycerol 3-phosphate + Carbon dioxide + Water  (cytosol)
   Genes: 1182680.3.1392_9_6.peg
   MetaNetX MNXR3091

8. tryptophan synthase (indoleglycerol phosphate), EC 4.2.1.20
   C-(3-Indolyl)-glycerol 3-phosphate + L-serine => Glyceraldehyde 3-phosphate + Water + L-tryptophan  (cytosol)
   Genes: 1182680.3.1390_10.peg or 1182680.3.1391_11.peg
   MetaNetX MNXR7565

9. (1S,2R)-1-C-(indol-3-yl)glycerol 3-phosphate, EC 4.2.1.20
   C-(3-Indolyl)-glycerol 3-phosphate <=> Glyceraldehyde 3-phosphate + Indole  (cytosol)
   Genes: (A1UI_RS08330 and A1UI_RS08325) or (A1UI_RS22735 or A1UI_RS12875)
   MetaNetX MNXR9546

10. tryptophan synthase (indole), EC 4.2.1.122, 4.2.1.20
   Indole + L-serine => Water + L-tryptophan  (cytosol)
   Genes: (A1UI_RS08330 and A1UI_RS08325) or (A1UI_RS22735 or A1UI_RS12875)

11. L-Tryptophan Decarboxy-Lyase, EC 4.1.1.28
   proton + L-tryptophan => Carbon dioxide + Tryptamine  (cytosol)
   Genes: A1UI_RS17575 or WP_001005586.1
   Rhea 30342; KEGG R00685; MetaNetX MNXR101250

12. Tryptophan 2-monooxygenase, EC 1.13.12.3
   O2 + L-tryptophan => Carbon dioxide + Water + Indole-3-acetamide  (cytosol)
   MetaNetX MNXR7538

13. Tryptophanase (L-tryptophan) irreversible
   Water + L-tryptophan => Indole + Ammonium + Pyruvate  (cytosol)

14. anthranilate synthase 2, EC 4.1.3.27
   chorismate + Ammonium => anthranilate + Water + proton + Pyruvate  (cytosol)
   Genes: (A1UI_RS08315 and A1UI_RS08310) or (A1UI_RS13040 or WP_016241921.1)
   MetaNetX MNXR81688

15. 5-(2-Formylethyl)-4,6-dihydroxypicolinate: NADP+ Oxidoreductase
   5-(beta-Formylethyl)-4,6-dihydroxypicolinate + Water + Nicotinamide adenine dinucleotide phosphate <=> 5-(beta-Carboxyethyl)-4,6-dihydroxypicolinate + 2 proton + Nicotinamide adenine dinucleotide phosphate - reduced  (cytosol)
   Genes: WP_000799956.1 or A1UI_RS20275

16. 5-(2-Formylethyl)-4,6-dihydroxypicolinate: NAD+ Oxidoreductase
   5-(beta-Formylethyl)-4,6-dihydroxypicolinate + Water + Nicotinamide adenine dinucleotide <=> 5-(beta-Carboxyethyl)-4,6-dihydroxypicolinate + 2 proton + Nicotinamide adenine dinucleotide - reduced  (cytosol)
   Genes: WP_000799956.1 or A1UI_RS20275

17. Catalase, EC 1.11.1.6
   2 3-hydroxyanthranilate + 4 O2 => Cinnavalininate + 2 Hydrogen peroxide + 4 proton + 2 superoxide  (cytosol)
   Genes: A1UI_RS05980 or A1UI_RS17640
   KEGG R02670

18. Picolinic Acid Decarboxylase, EC 4.1.1.45
   cis,cis-2-amino-3-(3-oxoprop-1-enyl)but-2-enedioate + proton => 2-aminomuconate 6-semialdehyde(1-) + Carbon dioxide  (cytosol)
   Genes: WP_016241670.1
   Rhea 16560; KEGG R04323; MetaNetX MNXR102410

Genes: A1UI_RS17575, WP_001005586.1, A1UI_RS18115, WP_000531931.1, A1UI_RS03600, WP_000438729.1, A1UI_RS03045, WP_000786544.1, A1UI_RS00650, WP_000656029.1, 1182680.3.1393_2_5.peg, 1182680.3.1394_1.peg, A1UI_RS08315, A1UI_RS08310, A1UI_RS13040, WP_016241921.1, WP_000799956.1, A1UI_RS20275, A1UI_RS05980, A1UI_RS17640, 1182680.3.1392_9_6.peg, WP_016241670.1, 1182680.3.1390_10.peg, 1182680.3.1391_11.peg, A1UI_RS08330, A1UI_RS08325, A1UI_RS22735, A1UI_RS12875